FSW8-bin-3 (celawson87/reverseEcology): Drug metabolism - cytochrome P450
Organism: an organism or community that the file does not name
3 reactions and 3 genes.
The model file names no subsystems; reactions are grouped by the subsystem or pathway that their identifiers have in BiGG, VMH, KEGG or MetaCyc, so a group may be only a fragment of its pathway.

1. 4-hydroxy-5-phenyltetrahydro-1,3-oxazin-2-one:NAD+ oxidoreductase, EC 1.1.1.1
   NAD + 4-Hydroxy-5-phenyltetrahydro-1,3-oxazin-2-one ⇌ NADH + H+ + 5-Phenyl-1,3-oxazinane-2,4-dione  (cytosol)
   Genes: FSW8-bin-3_CDS_2238 or FSW8-bin-3_CDS_2301 or FSW8-bin-3_CDS_2110

2. alcophosphamide:NAD+ oxidoreductase, EC 1.1.1.1
   NADH + H+ + Aldophosphamide ⇌ NAD + Alcophosphamide  (cytosol)
   Genes: FSW8-bin-3_CDS_2110 or FSW8-bin-3_CDS_2301 or FSW8-bin-3_CDS_2238

3. 2-phenyl-1,3-propanediol monocarbamate:NAD+ oxidoreductase, EC 1.1.1.1
   NAD + 2-Phenyl-1,3-propanediol monocarbamate ⇌ NADH + H+ + 3-Carbamoyl-2-phenylpropionaldehyde  (cytosol)
   Genes: FSW8-bin-3_CDS_2110 or FSW8-bin-3_CDS_2238 or FSW8-bin-3_CDS_2301